KBase model GCF_001314325.1: Fatty acid elongation
Organism: Sphingopyxis macrogoltabida
18 reactions and 51 genes.
The model file names no subsystems; reactions are grouped by the subsystem or pathway that their identifiers have in BiGG, VMH, KEGG or MetaCyc, so a group may be only a fragment of its pathway.

reaction | equation | compartment | EC | gene rule | PMID
rxn03239_c0: (S)-3-Hydroxyhexadecanoyl-CoA:NAD+ oxidoreductase | NAD + (S)-3-Hydroxyhexadecanoyl-CoA <-> NADH + H+ + 3-Oxopalmitoyl-CoA | cytosol | 1.1.1.211, 1.1.1.35 | LH19_RS22655 and LH19_RS26255 and LH19_RS08170 and LH19_RS15320 and LH19_RS25235 and LH19_RS22500 | -
rxn02804_c0: myristoyl-CoA:acetylCoA C-myristoyltransferase | Acetyl-CoA + Myristoyl-CoA <-> CoA + 3-Oxopalmitoyl-CoA | cytosol | 2.3.1.155, 2.3.1.16 | LH19_RS12940 and LH19_RS02985 and LH19_RS02530 and LH19_RS01140 and LH19_RS00475 and LH19_RS02135 and LH19_RS06650 and LH19_RS07945 | -
rxn03248_c0: Hexanoyl-CoA:acetyl-CoA C-acyltransferase | Acetyl-CoA + Hexanoyl-CoA <-> CoA + 3-Oxooctanoyl-CoA | cytosol | 2.3.1.16 | LH19_RS12940 and LH19_RS07945 and LH19_RS02985 and LH19_RS01140 and LH19_RS00475 and LH19_RS02135 and LH19_RS06650 and LH19_RS02530 | -
rxn03246_c0: (S)-Hydroxyoctanoyl-CoA:NAD+ oxidoreductase | NAD + (S)-Hydroxyoctanoyl-CoA <-> NADH + H+ + 3-Oxooctanoyl-CoA | cytosol | 1.1.1.211, 1.1.1.35 | LH19_RS22655 and LH19_RS08170 and LH19_RS26255 and LH19_RS15320 and LH19_RS25235 and LH19_RS22500 | -
rxn03245_c0: (S)-Hydroxydecanoyl-CoA hydro-lyase | (S)-Hydroxydecanoyl-CoA <-> H2O + (2E)-Decenoyl-CoA | cytosol | 4.2.1.17, 4.2.1.74 | LH19_RS26365 and LH19_RS22655 and LH19_RS25660 and LH19_RS25510 and LH19_RS26010 and LH19_RS03015 and LH19_RS25275 and LH19_RS10010 and LH19_RS19125 and LH19_RS07920 and LH19_RS25210 and LH19_RS15325 and LH19_RS25480 and LH19_RS02970 and LH19_RS26355 and LH19_RS12045 and LH19_RS26155 and LH19_RS26020 and LH19_RS25545 and LH19_RS26015 and LH19_RS07995 and LH19_RS02255 and LH19_RS02965 and LH19_RS18915 and LH19_RS25935 and LH19_RS12055 and LH19_RS07990 and LH19_RS25980 and LH19_RS25400 and LH19_RS06395 and LH19_RS25235 and LH19_RS18075 and LH19_RS08130 | -
rxn02911_c0: (S)-3-Hydroxydodecanoyl-CoA hydro-lyase | (S)-3-Hydroxydodecanoyl-CoA <-> H2O + (2E)-Dodecenoyl-CoA | cytosol | 4.2.1.17, 4.2.1.74 | LH19_RS25660 and LH19_RS26365 and LH19_RS22655 and LH19_RS25510 and LH19_RS03015 and LH19_RS25275 and LH19_RS10010 and LH19_RS19125 and LH19_RS07920 and LH19_RS25210 and LH19_RS15325 and LH19_RS25480 and LH19_RS02970 and LH19_RS26355 and LH19_RS12045 and LH19_RS26155 and LH19_RS25235 and LH19_RS26020 and LH19_RS25545 and LH19_RS26015 and LH19_RS07995 and LH19_RS02255 and LH19_RS02965 and LH19_RS18915 and LH19_RS25935 and LH19_RS12055 and LH19_RS25980 and LH19_RS07990 and LH19_RS25400 and LH19_RS06395 and LH19_RS26010 and LH19_RS18075 and LH19_RS08130 | -
rxn06777_c0: (S)-3-Hydroxytetradecanoyl-CoA:NAD+ oxidoreductase | NAD + (S)-3-Hydroxytetradecanoyl-CoA <-> NADH + H+ + 3-Oxotetradecanoyl-CoA | cytosol | 1.1.1.211, 1.1.1.35 | LH19_RS22655 and LH19_RS26255 and LH19_RS08170 and LH19_RS15320 and LH19_RS25235 and LH19_RS22500 | -
rxn06510_c0: Lauroyl-CoA:acetyl-CoA C-acyltransferase | Acetyl-CoA + Lauroyl-CoA <-> CoA + 3-Oxotetradecanoyl-CoA | cytosol | 2.3.1.16 | LH19_RS12940 and LH19_RS02530 and LH19_RS02985 and LH19_RS01140 and LH19_RS00475 and LH19_RS02135 and LH19_RS06650 and LH19_RS07945 | -
rxn03240_c0: (S)-3-Hydroxyhexadecanoyl-CoA hydro-lyase | (S)-3-Hydroxyhexadecanoyl-CoA <-> H2O + (2E)-Hexadecenoyl-CoA | cytosol | 4.2.1.17, 4.2.1.74 | LH19_RS25660 and LH19_RS26365 and LH19_RS22655 and LH19_RS25510 and LH19_RS03015 and LH19_RS25275 and LH19_RS10010 and LH19_RS19125 and LH19_RS07920 and LH19_RS25210 and LH19_RS15325 and LH19_RS25480 and LH19_RS02970 and LH19_RS26355 and LH19_RS12045 and LH19_RS26155 and LH19_RS25235 and LH19_RS26020 and LH19_RS25545 and LH19_RS26015 and LH19_RS07995 and LH19_RS02255 and LH19_RS02965 and LH19_RS18915 and LH19_RS25935 and LH19_RS12055 and LH19_RS25980 and LH19_RS07990 and LH19_RS25400 and LH19_RS06395 and LH19_RS26010 and LH19_RS18075 and LH19_RS08130 | -
rxn03244_c0: (S)-Hydroxydecanoyl-CoA:NAD+ oxidoreductase | NAD + (S)-Hydroxydecanoyl-CoA <-> NADH + H+ + 3-Oxodecanoyl-CoA | cytosol | 1.1.1.211, 1.1.1.35 | LH19_RS22655 and LH19_RS08170 and LH19_RS26255 and LH19_RS15320 and LH19_RS25235 and LH19_RS22500 | -
rxn02680_c0: Octanoyl-CoA:acetyl-CoA C-acyltransferase | Acetyl-CoA + Octanoyl-CoA <-> CoA + 3-Oxodecanoyl-CoA | cytosol | 2.3.1.16 | LH19_RS12940 and LH19_RS02530 and LH19_RS02985 and LH19_RS01140 and LH19_RS00475 and LH19_RS02135 and LH19_RS07945 and LH19_RS06650 | -
rxn03247_c0: (S)-Hydroxyoctanoyl-CoA hydro-lyase | (S)-Hydroxyoctanoyl-CoA <-> H2O + (2E)-Octenoyl-CoA | cytosol | 4.2.1.17, 4.2.1.74 | LH19_RS26365 and LH19_RS22655 and LH19_RS25660 and LH19_RS25510 and LH19_RS03015 and LH19_RS25275 and LH19_RS10010 and LH19_RS19125 and LH19_RS07920 and LH19_RS25210 and LH19_RS15325 and LH19_RS25480 and LH19_RS02970 and LH19_RS26355 and LH19_RS12045 and LH19_RS26155 and LH19_RS25235 and LH19_RS26020 and LH19_RS25545 and LH19_RS26015 and LH19_RS07995 and LH19_RS02255 and LH19_RS02965 and LH19_RS18915 and LH19_RS25935 and LH19_RS12055 and LH19_RS07990 and LH19_RS25980 and LH19_RS25400 and LH19_RS06395 and LH19_RS26010 and LH19_RS18075 and LH19_RS08130 | -
rxn03243_c0: Decanoyl-CoA:acetyl-CoA C-acyltransferase | Acetyl-CoA + Decanoyl-CoA <-> CoA + 3-Oxododecanoyl-CoA | cytosol | 2.3.1.16 | LH19_RS12940 and LH19_RS02985 and LH19_RS02530 and LH19_RS01140 and LH19_RS00475 and LH19_RS02135 and LH19_RS06650 and LH19_RS07945 | -
rxn03242_c0: (S)-3-Hydroxydodecanoyl-CoA:NAD+ oxidoreductase | NAD + (S)-3-Hydroxydodecanoyl-CoA <-> NADH + H+ + 3-Oxododecanoyl-CoA | cytosol | 1.1.1.211, 1.1.1.35 | LH19_RS22655 and LH19_RS08170 and LH19_RS26255 and LH19_RS15320 and LH19_RS25235 and LH19_RS22500 | -
rxn03249_c0: (S)-Hydroxyhexanoyl-CoA:NAD+ oxidoreductase | NAD + (S)-Hydroxyhexanoyl-CoA <-> NADH + H+ + 3-Oxohexanoyl-CoA | cytosol | 1.1.1.211, 1.1.1.35 | LH19_RS22655 and LH19_RS26255 and LH19_RS08170 and LH19_RS15320 and LH19_RS25235 and LH19_RS22500 | -
rxn00874_c0: butanoyl-CoA:acetyl-CoA C-butanoyltransferase | Acetyl-CoA + Butyryl-CoA <-> CoA + 3-Oxohexanoyl-CoA | cytosol | 2.3.1.16, 2.3.1.9 | (LH19_RS12940 and LH19_RS02985 and LH19_RS02530 and LH19_RS01140 and LH19_RS00475 and LH19_RS02135 and LH19_RS06650 and LH19_RS07945) or (LH19_RS12940 and LH19_RS25975 and LH19_RS02250 and LH19_RS08250 and LH19_RS02395 and LH19_RS01140 and LH19_RS00475 and LH19_RS04010 and LH19_RS08205 and LH19_RS07945 and LH19_RS06650) | -
rxn03241_c0: (S)-3-Hydroxytetradecanoyl-CoA hydro-lyase | (S)-3-Hydroxytetradecanoyl-CoA <-> H2O + (2E)-Tetradecenoyl-CoA | cytosol | 4.2.1.17, 4.2.1.74 | LH19_RS25660 and LH19_RS22655 and LH19_RS26365 and LH19_RS25510 and LH19_RS26010 and LH19_RS03015 and LH19_RS25275 and LH19_RS10010 and LH19_RS19125 and LH19_RS07920 and LH19_RS25210 and LH19_RS15325 and LH19_RS25480 and LH19_RS02970 and LH19_RS26355 and LH19_RS12045 and LH19_RS26155 and LH19_RS26020 and LH19_RS25545 and LH19_RS26015 and LH19_RS07995 and LH19_RS02255 and LH19_RS02965 and LH19_RS18915 and LH19_RS25935 and LH19_RS12055 and LH19_RS25980 and LH19_RS07990 and LH19_RS25400 and LH19_RS06395 and LH19_RS25235 and LH19_RS18075 and LH19_RS08130 | -
rxn03250_c0: (S)-Hydroxyhexanoyl-CoA hydro-lyase | (S)-Hydroxyhexanoyl-CoA -> H2O + (2E)-Hexenoyl-CoA | cytosol | 4.2.1.-, 4.2.1.17, 4.2.1.74 | - | -

Genes: LH19_RS22655, LH19_RS26255, LH19_RS08170, LH19_RS15320, LH19_RS25235, LH19_RS22500, LH19_RS12940, LH19_RS07945, LH19_RS02985, LH19_RS01140, LH19_RS00475, LH19_RS02135, LH19_RS06650, LH19_RS02530, LH19_RS26365, LH19_RS25660, LH19_RS25510, LH19_RS26010, LH19_RS03015, LH19_RS25275, LH19_RS10010, LH19_RS19125, LH19_RS07920, LH19_RS25210, LH19_RS15325, LH19_RS25480, LH19_RS02970, LH19_RS26355, LH19_RS12045, LH19_RS26155, LH19_RS26020, LH19_RS25545, LH19_RS26015, LH19_RS07995, LH19_RS02255, LH19_RS02965, LH19_RS18915, LH19_RS25935, LH19_RS12055, LH19_RS07990, LH19_RS25980, LH19_RS25400, LH19_RS06395, LH19_RS18075, LH19_RS08130, LH19_RS25975, LH19_RS02250, LH19_RS08250, LH19_RS02395, LH19_RS04010, LH19_RS08205